AGORA2 Escherichia coli AA86: Inositol phosphate metabolism
Organism: Escherichia coli AA86
9 reactions and 9 genes.

1. 1-Phosphatidyl-1D-Myo-Inositol-3, 4-Bisphosphate 4-Phosphohydrolase, EC 3.1.3.66
   H2O + 1-phosphatidyl-1D-myo-inositol 3,4-bisphosphate(5-) → 1-phosphatidyl-1D-myo-inositol 3-phosphate(3-) + phosphate  (cytosol)
   Genes: ECAA86_RS00945
   Rhea 17196; KEGG R07299

2. Inositol-1, 4, 5-Trisphosphate 3-Kinase
   ATP + 1D-myo-inositol 1,4,5-trisphosphate(6-) → ADP + H+ + 1D-myo-inositol 1,3,4,5-tetrakisphosphate(8-)  (cytosol)
   Genes: ECAA86_RS17025 or WP_000570548.1
   MetaNetX MNXR101564

3. Myo-Inositol 1-Phosphatase, EC 3.1.3.25
   H2O + 1D-myo-inositol 1-phosphate(2-) → myo-inositol + phosphate  (cytosol)
   Genes: ECAA86_RS09550
   Rhea 27673; KEGG R01185; MetaNetX MNXR101570

4. Inositol-3, 4-Bisphosphate 4-Phosphatase, EC 3.1.3.66
   H2O + 1D-myo-Inositol 3,4-bisphosphate → 1D-myo-inositol 3-phosphate(2-) + phosphate  (cytosol)
   Genes: ECAA86_RS00945
   MetaNetX MNXR100776

5. Myo-Inositol 3-Phosphatase, EC 3.1.3.25
   H2O + 1D-myo-inositol 3-phosphate(2-) → myo-inositol + phosphate  (cytosol)
   Genes: ECAA86_RS09550
   Rhea 30742; KEGG R01187; MetaNetX MNXR101574

6. Myo-Inositol 4-Phosphatase, EC 3.1.3.25
   H2O + 1D-myo-inositol 4-phosphate(2-) → myo-inositol + phosphate  (cytosol)
   Genes: ECAA86_RS09550
   Rhea 30738; KEGG R01186; MetaNetX MNXR101579

7. myo-Inositol-hexakisphosphate 6-phosphohydrolase
   H2O + myo-inositol hexakisphosphate(12-) ⇌ myo-inositol 1,3,4,5,6-pentakisphosphate(10-) + phosphate  (cytosol)
   Genes: WP_001132968.1 or ECAA86_RS21115

8. Phosphatidylinositol-3,4,5-trisphosphate 3-phosphohydrolase
   H2O + 1-phosphatidyl-1D-myo-inositol 3,4,5-trisphosphate(7-) ⇌ phosphatidylinositol 4,5-bisphosphate + phosphate  (cytosol)
   Genes: WP_000491486.1

9. ATP:1-phosphatidyl-1D-myo-inositol-4-phosphate 5-phosphotransferase
   ATP + 1-phosphatidyl-1D-myo-inositol 4-phosphate(3-) ⇌ ADP + H+ + phosphatidylinositol 4,5-bisphosphate  (cytosol)
   Genes: WP_000193393.1 or WP_000818618.1